Lipopolysaccharide Biosynthesis / Recycling in Escherichia coli
Subsystem of Escherichia coli str. K-12 substr. MG1655 (macsbio/efmviz), a genome-scale metabolic model of Escherichia coli. It holds 70 reactions and 47 genes.

1. Enterobacterial common antigen transferase (flippase, cytoplasm to periplasm) (ECAtpp)
   Undecaprenyl-diphospho N-acetylglucosamine-N-acetylmannosaminuronate-N-acetamido-4,6-dideoxy-D-galactose [cytosol] -> Undecaprenyl-diphospho N-acetylglucosamine-N-acetylmannosaminuronate-N-acetamido-4,6-dideoxy-D-galactose [periplasm]
   Genes: wzxE [b3792]

2. Enterobacterial common antigen polymerase (periplasm) (ECAP1pp)
   2 Undecaprenyl-diphospho N-acetylglucosamine-N-acetylmannosaminuronate-N-acetamido-4,6-dideoxy-D-galactose -> (enterobacterial common antigen)x2 undecaprenyl-diphosphate + Undecaprenyl diphosphate  (periplasm)
   Genes: wzyE [b3793] and wzzE [b3785]

3. Enterobacterial common antigen polymerase (periplasm) (ECAP2pp)
   (enterobacterial common antigen)x2 undecaprenyl-diphosphate + Undecaprenyl-diphospho N-acetylglucosamine-N-acetylmannosaminuronate-N-acetamido-4,6-dideoxy-D-galactose -> (enterobacterial common antigen)x3 undecaprenyl-diphosphate + Undecaprenyl diphosphate  (periplasm)
   Genes: wzyE [b3793] and wzzE [b3785]

4. Enterobacterial common antigen polymerase (periplasm) (ECAP3pp)
   (enterobacterial common antigen)x3 undecaprenyl-diphosphate + Undecaprenyl-diphospho N-acetylglucosamine-N-acetylmannosaminuronate-N-acetamido-4,6-dideoxy-D-galactose -> (enterobacterial common antigen)x4 undecaprenyl-diphosphate + Undecaprenyl diphosphate  (periplasm)
   Genes: wzyE [b3793] and wzzE [b3785]

5. Enterobacterial common antigen (x4) O-antigen ligase (periplasm) (ECA4OALpp)
   Core oligosaccharide lipid A + (enterobacterial common antigen)x4 undecaprenyl-diphosphate -> (enterobacterial common antigen)x4 core oligosaccharide lipid A + Undecaprenyl diphosphate  (periplasm)
   Genes: waaL [b3622]

6. Enterobacterial common antigen (x4) core oligosaccharide lipid A transport (periplasm to extracellular) (ECA4COLIPAtex)
   (enterobacterial common antigen)x4 core oligosaccharide lipid A [periplasm] -> (enterobacterial common antigen)x4 core oligosaccharide lipid A [extracellular space]

7. 3-deoxy -D-manno-octulosonic -acid 8-phosphate synthase (KDOPS), EC 2.5.1.55
   D-Arabinose 5-phosphate + Phosphoenolpyruvate -> 3-Deoxy-D-manno-octulosonate 8-phosphate  (cytosol)
   Genes: kdsA [b1215]

8. 3-deoxy-manno-octulosonate-8-phosphatase (KDOPP), EC 3.1.3.45
   3-Deoxy-D-manno-octulosonate 8-phosphate -> 3-Deoxy-D-manno-2-octulosonate  (cytosol)
   Genes: kdsC [b3198]

9. 3-deoxy-manno-octulosonate cytidylyltransferase (KDOCT2), EC 2.7.7.38
   3-Deoxy-D-manno-2-octulosonate -> CMP-3-deoxy-D-manno-octulosonate  (cytosol)
   Genes: kdsB [b0918]

10. 3-deoxy-D-manno-octulosonic acid transferase (MOAT), EC 2.4.99.12
   CMP-3-deoxy-D-manno-octulosonate + 2,3,2'3'-Tetrakis(beta-hydroxymyristoyl)-D-glucosaminyl-1,6-beta-D-glucosamine 1,4'-bisphosphate -> CMP + KDO-lipid IV(A)  (cytosol)
   Genes: waaA [b3633]

11. 3-deoxy-D-manno-octulosonic acid transferase (MOAT2), EC 2.4.99.13
   CMP-3-deoxy-D-manno-octulosonate + KDO-lipid IV(A) -> CMP + KDO(2)-lipid IV(A)  (cytosol)
   Genes: waaA [b3633]

12. Endotoxin Synthesis (lauroyl transferase) (EDTXS1), EC 2.3.1.241
   Dodecanoyl-ACP (n-C12:0ACP) + KDO(2)-lipid IV(A) -> Acyl carrier protein + KDO(2)-lipid IV(A) with laurate  (cytosol)
   Genes: lpxL [b1054]

13. UDP-N-acetylglucosamine acyltransferase (UAGAAT_b), EC 2.3.1.129
   Acyl carrier protein + UDP-3-O-(3-hydroxytetradecanoyl)-N-acetylglucosamine -> (R)-3-Hydroxytetradecanoyl-[acyl-carrier protein] + UDP-N-acetyl-D-glucosamine  (cytosol)
   Genes: acpP [b1094] and lpxA [b0181]

14. UDP-3-O-(3-hydroxymyristoyl)glucosamine acyltransferase (U23GAAT), EC 2.3.1.191
   (R)-3-Hydroxytetradecanoyl-[acyl-carrier protein] + UDP-3-O-(3-hydroxytetradecanoyl)-D-glucosamine -> Acyl carrier protein + UDP-2,3-bis(3-hydroxytetradecanoyl)glucosamine  (cytosol)
   Genes: lpxD [b0179]

15. Lipid A disaccaride synthase (LPADSS), EC 2.4.1.182
   2,3-Bis(3-hydroxytetradecanoyl)-beta-D-glucosaminyl 1-phosphate + UDP-2,3-bis(3-hydroxytetradecanoyl)glucosamine -> Lipid A Disaccharide  (cytosol)
   Genes: lpxB [b0182]

16. Tetraacyldisaccharide 4'kinase (TDSK), EC 2.7.1.130
   Lipid A Disaccharide -> 2,3,2'3'-Tetrakis(beta-hydroxymyristoyl)-D-glucosaminyl-1,6-beta-D-glucosamine 1,4'-bisphosphate  (cytosol)
   Genes: lpxK [b0915]

17. UDP-sugar hydrolase (USHD), EC 3.6.1.54
   UDP-2,3-bis(3-hydroxytetradecanoyl)glucosamine -> 2,3-Bis(3-hydroxytetradecanoyl)-beta-D-glucosaminyl 1-phosphate + UMP  (cytosol)
   Genes: lpxH [b0524]

18. UDP-N-acetylglucosamine acyltransferase (UAGAAT_f), EC 2.3.1.129
   (R)-3-Hydroxytetradecanoyl-[acyl-carrier protein] + UDP-N-acetyl-D-glucosamine -> Acyl carrier protein + UDP-3-O-(3-hydroxytetradecanoyl)-N-acetylglucosamine  (cytosol)
   Genes: acpP [b1094] and lpxA [b0181]

19. UDP-3-O-acetylglucosamine deacetylase (UHGADA), EC 3.5.1.108
   UDP-3-O-(3-hydroxytetradecanoyl)-N-acetylglucosamine -> Acetate + UDP-3-O-(3-hydroxytetradecanoyl)-D-glucosamine  (cytosol)
   Genes: lpxC [b0096]

20. Endotoxin Synthesis (myristoyl transferase) (EDTXS2), EC 2.3.1.243
   KDO(2)-lipid IV(A) with laurate + Myristoyl-ACP (n-C14:0ACP) -> Acyl carrier protein + KDO(2)-lipid (A)  (cytosol)
   Genes: lpxM [b1855]

21. Heptosyltransferase I (LPS core synthesis) (HEPT1), EC 2.4.-.-
   ADP-L-glycero-D-manno-heptose + KDO(2)-lipid (A) -> Heptosyl-kdo2-lipidA  (cytosol)
   Genes: waaC [b3621]

22. Heptosyltransferase II (LPS core synthesis) (HEPT2), EC 2
   ADP-L-glycero-D-manno-heptose + Heptosyl-kdo2-lipidA -> Heptosyl-heptosyl-kdo2-lipidA  (cytosol)
   Genes: waaF [b3620]

23. LPS heptose kinase I (LPS core synthesis) (HEPK1)
   Heptosyl-heptosyl-kdo2-lipidA -> Phospho-heptosyl-heptosyl-kdo2-lipidA  (cytosol)
   Genes: waaP [b3630]

24. Heptosyltransferase III (LPS core synthesis) (HEPT3)
   ADP-L-glycero-D-manno-heptose + Phospho-heptosyl-heptosyl-kdo2-lipidA -> Heptosyl-phospho-heptosyl-heptosyl-kdo2-lipidA  (cytosol)
   Genes: waaQ [b3632]

25. LPS heptose kinase II (LPS core synthesis) (HEPK2)
   Heptosyl-phospho-heptosyl-heptosyl-kdo2-lipidA -> Phospho-heptosyl-phospho-heptosyl-heptosyl-kdo2-lipidA  (cytosol)
   Genes: waaY [b3625]

26. 3-deoxy-D-manno-octulosonic acid transferase III (LPS core biosynthesis) (MOAT3C)
   CMP-3-deoxy-D-manno-octulosonate + Phospho-heptosyl-phospho-heptosyl-heptosyl-kdo2-lipidA -> CMP + Kdo-phospho-heptosyl-phospho-heptosyl-heptosyl-kdo2-lipidA  (cytosol)
   Genes: waaZ [b3624]

27. Rhamnosyltransferase I (LPS core biosynthesis) (RHAT1)
   DTDP-L-rhamnose + Kdo-phospho-heptosyl-phospho-heptosyl-heptosyl-kdo2-lipidA -> DTDP + Inner core oligosaccharide lipid A (E coli)  (cytosol)
   Genes: waaS [b3629]

28. Glucosyltransferase I (LPS core synthesis) (GLCTR1)
   Inner core oligosaccharide lipid A (E coli) + UDPglucose -> Glucosyl-inner core oligosaccharide lipid A  (cytosol)
   Genes: waaG [b3631]

29. Galactosyltransferase I (LPS core synthesis) (GALT1)
   Glucosyl-inner core oligosaccharide lipid A + UDPglucose -> Galactosyl-glucosyl-inner core oligosaccharide lipid A  (cytosol)
   Genes: waaB [b3628]

30. Glucosyltransferase II (LPS core synthesis) (GLCTR2)
   Galactosyl-glucosyl-inner core oligosaccharide lipid A + UDPglucose -> Glucosyl-galactosyl-glucosyl-inner core oligosaccharide lipid A  (cytosol)
   Genes: waaO [b3627]

31. Glucosyltransferase III (LPS core synthesis) (GLCTR3)
   Glucosyl-galactosyl-glucosyl-inner core oligosaccharide lipid A + UDPglucose -> Glucosyl-glucosyl-galactosyl-glucosyl-inner core oligosaccharide lipid A  (cytosol)
   Genes: waaJ [b3626]

32. Heptosyltransferase IV (LPS core synthesis) (HEPT4), EC 2.4.1.56
   ADP-L-glycero-D-manno-heptose + Glucosyl-glucosyl-galactosyl-glucosyl-inner core oligosaccharide lipid A -> Core oligosaccharide lipid A  (cytosol)
   Genes: waaU [b3623]

33. Core oligosaccharide lipid A transport via ABC system (periplasm) (COLIPAabcpp)
   Core oligosaccharide lipid A [cytosol] -> Core oligosaccharide lipid A [periplasm]
   Genes: msbA [b0914]

34. Core oligosaccharide lipid A transport via vector (periplasm to extracellular) (COLIPAtex)
   Core oligosaccharide lipid A [periplasm] -> Core oligosaccharide lipid A [extracellular space]

35. Core oligosaccharide lipid A:hexadecanoate transferase (n-C16:0) (extracellular membrane) (LIPAHT2ex)
   Core oligosaccharide lipid A + Hexadecanoate (n-C16:0) -> Hepta-acylated core oligosaccharide lipid A (E. coli)  (extracellular space)
   Genes: pagP [b0622]

36. 4-amino-4-deoxy-L-arabinotransferase (LPS lipid A modification, periplasmic face of membrane)) (LA4NTpp)
   Core oligosaccharide lipid A + Undecaprenyl phosphate-4-amino-4-deoxy-L-arabinose -> 4-Amino-4-deoxy-L-arabinose modified core oligosaccharide lipid A + Undecaprenyl phosphate  (periplasm)
   Genes: arnT [b2257]

37. Arabinose modified core oligosaccharide lipid A transport via vector (periplasm to extracellular) (ACOLIPAtex)
   4-Amino-4-deoxy-L-arabinose modified core oligosaccharide lipid A [periplasm] -> 4-Amino-4-deoxy-L-arabinose modified core oligosaccharide lipid A [extracellular space]

38. Undecaprenyl phosphate transport (cytoplasm to periplasm) (UDCPPtppi)
   Undecaprenyl phosphate [periplasm] -> Undecaprenyl phosphate [cytosol]

39. Undecaprenyl phosphate-L-Ara4FN transferase (UPLA4FNT)
   Undecaprenyl phosphate + Uridine 5''-diphospho-{beta}-4-deoxy-4-formamido-L-arabinose -> Undecaprenyl phosphate-4-amino-4-formyl-L-arabinose  (cytosol)
   Genes: arnC [b2254]

40. Undecaprenyl phosphate-L-Ara4FN formylase (UPLA4FNF)
   Undecaprenyl phosphate-4-amino-4-formyl-L-arabinose -> Formate + Undecaprenyl phosphate-4-amino-4-deoxy-L-arabinose  (cytosol)

41. Transport (cytoplasm to periplasm) (ULA4Ntppi)
   Undecaprenyl phosphate-4-amino-4-deoxy-L-arabinose [cytosol] -> Undecaprenyl phosphate-4-amino-4-deoxy-L-arabinose [periplasm]

42. O16 anitgen (x4) ligase (periplasm) (O16A4Lpp)
   Core oligosaccharide lipid A + (O16 antigen)x4 undecaprenyl diphosphate -> (O16 antigen)x4 core oligosaccharide lipid A + Undecaprenyl diphosphate  (periplasm)
   Genes: waaL [b3622]

43. O16 antigen (x4) core oligosaccharide lipid A transport (periplasm to extracellular) (O16A4COLIPAtex)
   (O16 antigen)x4 core oligosaccharide lipid A [periplasm] -> (O16 antigen)x4 core oligosaccharide lipid A [extracellular space]

44. Lipid A transport via ABC system (periplasm) (LIPAabcpp)
   KDO(2)-lipid (A) [cytosol] -> KDO(2)-lipid (A) [periplasm]
   Genes: msbA [b0914]

45. Lipid A transport via vector (periplasm to extracellular) (LIPAtex)
   KDO(2)-lipid (A) [periplasm] -> KDO(2)-lipid (A) [extracellular space]

46. Lipid A:hexadecanoate transferase (n-C16:0) (extracellular membrane) (LIPAHTex)
   Hexadecanoate (n-C16:0) + KDO(2)-lipid (A) -> Hepta-acylated KDO(2)-lipid (A)  (extracellular space)
   Genes: pagP [b0622]

47. Phosphoethanolamine transferase (c-C16:1) (PETNT161pp)
   KDO(2)-lipid (A) + Phosphatidylethanolamine (dihexadec-9enoyl, n-C16:1) -> 1,2-Diacyl-sn-glycerol (dihexadec-9-enoyl, n-C16:1) + Phosphoethanolamine KDO(2)-lipid (A)  (periplasm)
   Genes: eptB [b3546]

48. Phosphoethanolamine lipid A transport via vector (periplasm to extracellular) (ENLIPAtex)
   Phosphoethanolamine KDO(2)-lipid (A) [periplasm] -> Phosphoethanolamine KDO(2)-lipid (A) [extracellular space]

49. Phosphoethanolamine transferase (c-C16:1) (PETNT181pp)
   KDO(2)-lipid (A) + Phosphatidylethanolamine (dioctadec-11-enoyl, n-C18:1) -> 1,2-Diacyl-sn-glycerol (dioctadec-11-enoyl, n-C18:1) + Phosphoethanolamine KDO(2)-lipid (A)  (periplasm)
   Genes: eptB [b3546]

50. Endotoxin Synthesis (palmitoleoyl ACP) (EDTXS3)
   Cis-hexadec-9-enoyl-[acyl-carrier protein] (n-C16:1) + KDO(2)-lipid IV(A) -> Acyl carrier protein + KDO(2)-lipid IV(A) with palmitoleoyl  (cytosol)
   Genes: lpxP [b2378]

51. Endotoxin Synthesis (myristoyl transferase) (EDTXS4)
   KDO(2)-lipid IV(A) with palmitoleoyl + Myristoyl-ACP (n-C14:0ACP) -> Acyl carrier protein + Cold adapted KDO(2)-lipid (A)  (cytosol)
   Genes: lpxM [b1855]

52. Lipid (cold) A transport via ABC system (periplasm) (LIPACabcpp)
   Cold adapted KDO(2)-lipid (A) [cytosol] -> Cold adapted KDO(2)-lipid (A) [periplasm]
   Genes: msbA [b0914]

53. Cold lipid A transport via vector (periplasm to extracellular) (CLIPAtex)
   Cold adapted KDO(2)-lipid (A) [periplasm] -> Cold adapted KDO(2)-lipid (A) [extracellular space]

54. Rhamanosyl-N-acetylglucosamyl-undecaprenyl diphosphate O-acetyltransferase (LPS O16 antigen biosynthesis) (O16AT)
   Acetyl-CoA + Rhamanosyl-N-acetylglucosamyl-undecaprenyl diphosphate -> O-acetyl-rhamanosyl-N-acetylglucosamyl-undecaprenyl diphosphate  (cytosol)
   Genes: wbbJ [b2033]

55. Glucosyltransferase I (LPS O16 antigen biosynthesis) (O16GLCT1)
   O-acetyl-rhamanosyl-N-acetylglucosamyl-undecaprenyl diphosphate + UDPglucose -> Glucosyl-O-acetyl-rhamanosyl-N-acetylglucosamyl-undecaprenyl diphosphate  (cytosol)
   Genes: wbbK [b2032]

56. Galactofuranosyltransferase (LPS O16 antigen biosynthesis) (O16GALFT)
   Glucosyl-O-acetyl-rhamanosyl-N-acetylglucosamyl-undecaprenyl diphosphate + UDP-D-galacto-1,4-furanose -> Galactofuranosyl-glucosyl-O-acetyl-rhamanosyl-N-acetylglucosamyl-undecaprenyl diphosphate  (cytosol)
   Genes: wbbI [b2034]

57. Glucosyltransferase II (LPS O16 antigen biosynthesis) (O16GLCT2)
   Galactofuranosyl-glucosyl-O-acetyl-rhamanosyl-N-acetylglucosamyl-undecaprenyl diphosphate + UDPglucose -> O16 antigen undecaprenyl diphosphate  (cytosol)

58. O16 antigen (flippase, cytoplasm to periplasm) (O16AUNDtpp)
   O16 antigen undecaprenyl diphosphate [cytosol] -> O16 antigen undecaprenyl diphosphate [periplasm]
   Genes: rfbX [b2037]

59. O16 antigen polymerase (periplasm) (O16AP1pp)
   2 O16 antigen undecaprenyl diphosphate -> (O16 antigen)x2 undecaprenyl diphosphate + Undecaprenyl diphosphate  (periplasm)
   Genes: wbbH [b2035] and wzzB [b2027]

60. O16 antigen polymerase (periplasm) (O16AP2pp)
   (O16 antigen)x2 undecaprenyl diphosphate + O16 antigen undecaprenyl diphosphate -> (O16 antigen)x3 undecaprenyl diphosphate + Undecaprenyl diphosphate  (periplasm)
   Genes: wbbH [b2035] and wzzB [b2027]

61. O16 antigen polymerase (periplasm) (O16AP3pp)
   (O16 antigen)x3 undecaprenyl diphosphate + O16 antigen undecaprenyl diphosphate -> (O16 antigen)x4 undecaprenyl diphosphate + Undecaprenyl diphosphate  (periplasm)
   Genes: wbbH [b2035] and wzzB [b2027]

62. Sedoheptulose 7-phosphate isomerase (S7PI), EC 5.3.1.28
   Sedoheptulose 7-phosphate -> D-Glycero-D-manno-heptose 7-phosphate  (cytosol)
   Genes: gmhA [b0222]

63. D-glycero-D-manno-heptose 7-phosphate kinase (GMHEPK)
   D-Glycero-D-manno-heptose 7-phosphate -> D-Glycero-D-manno-heptose 1,7-bisphosphate  (cytosol)
   Genes: hldE [b3052]

64. D-glycero-D-manno-heptose 1,7-bisphosphate phosphatase (GMHEPPA)
   D-Glycero-D-manno-heptose 1,7-bisphosphate -> D-Glycero-D-manno-heptose 1-phosphate  (cytosol)
   Genes: gmhB [b0200]

65. D-glycero-D-manno-hepose 1-phosphate adenyltransferase (GMHEPAT), EC 2.7.7.70
   D-Glycero-D-manno-heptose 1-phosphate -> ADP-D-glycero-D-manno-heptose  (cytosol)
   Genes: hldE [b3052]

66. ADP-D-glycero-D-manno-heptose epimerase (AGMHE), EC 5.1.3.20
   ADP-D-glycero-D-manno-heptose -> ADP-L-glycero-D-manno-heptose  (cytosol)
   Genes: rfaD [b3619]

67. UDP-glucuronate C-4'' decarboxylase (UDPGDC), EC 1.1.1.305
   UDP-D-glucuronate -> UDP-4-keto-pyranose  (cytosol)
   Genes: arnA [b2255]

68. UDP-4''-ketopentose:UDP-4-amino-4-deoxy-L-arabinose aminotransferase (UDPKAAT_f), EC 2.6.1.87
   L-Glutamate + UDP-4-keto-pyranose -> 2-Oxoglutarate + Uridine 5''-diphospho-{beta}-4-deoxy-4-amino-L-arabinose  (cytosol)
   Genes: arnB [b2253]

69. UDP-4''-ketopentose:UDP-4-amino-4-deoxy-L-arabinose aminotransferase (UDPKAAT_b), EC 2.6.1.87
   2-Oxoglutarate + Uridine 5''-diphospho-{beta}-4-deoxy-4-amino-L-arabinose -> L-Glutamate + UDP-4-keto-pyranose  (cytosol)
   Genes: arnB [b2253]

70. UDP-L-Ara4N formyltransferase (ULA4NFT), EC 2.1.2.13
   10-Formyltetrahydrofolate + Uridine 5''-diphospho-{beta}-4-deoxy-4-amino-L-arabinose -> 5,6,7,8-Tetrahydrofolate + Uridine 5''-diphospho-{beta}-4-deoxy-4-formamido-L-arabinose  (cytosol)
   Genes: arnA [b2255]